Nitrogen metabolism in Haemophilus influenzae biotype aegyptius
Subsystem of 725.21 (emmamglass/PATHGENN), a genome-scale metabolic model of Haemophilus influenzae biotype aegyptius. It holds 3 reactions and 9 genes.
The model file names no subsystems; reactions are grouped by the subsystem or pathway that their identifiers have in BiGG, VMH, KEGG or MetaCyc, so a group may be only a fragment of its pathway.
Gene identifiers with a prefix, such as hif:HIBPF_13700, appear to be sequence matches in KEGG and can belong to other species.

1. ammonia:ferricytochrome-c oxidoreductase (rxn03978_c), EC 1.7.2.2
   6 Cytochrome c3+ + 2 H2O + NH3 <-> Nitrite + 6 Cytochrome c2+ + 7 H+  (cytosol)
   Genes: hif:HIBPF_13700 or hif:HIBPF_11970 or stm:STM4281 or cyo:CD187_22175 or prag:EKN56_20175 or dmi:Desmer_0802

2. ammonium-hydroxide:NADP+ oxidoreductase (rxn14028_c), EC 1.7.1.4
   3 NADH + 4 H+ + Nitrite -> NH4OH + H2O + 3 NAD  (cytosol)
   Genes: psu:Psesu_0372

3. ATP:carbamate phosphotransferase (rxn01016_c), EC 2.7.2.2
   Carbamate + ATP <-> Carbamoylphosphate + ADP  (cytosol)
   Genes: hit:NTHI0734 or haxi:HAALTHF_04080n

Genes: hif:HIBPF_13700, hif:HIBPF_11970, stm:STM4281, cyo:CD187_22175, prag:EKN56_20175, dmi:Desmer_0802, hit:NTHI0734, haxi:HAALTHF_04080n, psu:Psesu_0372